Cardiolipin Biosynthesis CL(10:0/i-16:0/i-22:0/24:0) (SMP0181883, PW183575)

Organism: Homo sapiens
Category: Metabolite Pathway / Metabolic

Description:
Cardiolipin (CL) is an important component of the inner mitochondrial membrane where it constitutes about 20% of the total lipid composition. It is essential for the optimal function of numerous enzymes that are involved in mitochondrial energy metabolism (Wikipedia). Cardiolipin biosynthesis occurs mainly in the mitochondria, but there also exists an alternative synthesis route for CDP-diacylglycerol that takes place in the endoplasmic reticulum. This second route may supplement this pathway. All membrane-localized enzymes are coloured dark green in the image. First, dihydroxyacetone phosphate (or glycerone phosphate) from glycolysis is used by the cytosolic enzyme glycerol-3-phosphate dehydrogenase [NAD(+)] to synthesize sn-glycerol 3-phosphate. Second, the mitochondrial outer membrane enzyme glycerol-3-phosphate acyltransferase esterifies an acyl-group to the sn-1 position of sn-glycerol 3-phosphate to form 1-acyl-sn-glycerol 3-phosphate (lysophosphatidic acid or LPA). Third, the enzyme 1-acyl-sn-glycerol-3-phosphate acyltransferase converts LPA into phosphatidic acid (PA or 1,2-diacyl-sn-glycerol 3-phosphate) by esterifying an acyl-group to the sn-2 position of the glycerol backbone. PA is then transferred to the inner mitochondrial membrane to continue cardiolipin synthesis. Fourth, magnesium-dependent phosphatidate cytidylyltransferase catalyzes the conversion of PA into CDP-diacylglycerol. Fifth, CDP-diacylglycerol--glycerol-3-phosphate 3-phosphatidyltransferase synthesizes phosphatidylglycerophosphate (PGP). Sixth, phosphatidylglycerophosphatase and protein-tyrosine phosphatase dephosphorylates PGP to form phosphatidylglycerol (PG). Last, cardiolipin synthase catalyzes the synthesis of cardiolipin by transferring a phosphatidyl group from a second CDP-diacylglycerol to PG. It requires a divalent metal cation cofactor.

References:
PMID 16678169, PMID 21173190, PMID 22409430, PMID 16460752, PMID 24549054, PMID 7772607, PMID 14702039, PMID 17974005